Fatty acid biosynthesis in Clostridium sp. CAG:58
Subsystem of 1262824.0 (lanl/friendlyNets), a genome-scale metabolic model of Clostridium sp. CAG:58. It holds 23 reactions and 12 genes.
The model file names no subsystems; reactions are grouped by the subsystem or pathway that their identifiers have in BiGG, VMH, KEGG or MetaCyc, so a group may be only a fragment of its pathway.

- (R)-3-Hydroxyoctanoyl-[acyl-carrier protein] <-> (2E)-Octenoyl-[acp] + H2O in the cytosol. (3R)-3-Hydroxybutanoyl-[acyl-carrier-protein] hydro-lyase (EC 2.3.1.85, 2.3.1.86, 4.2.1.58), encoded by CDC44666.1.
- (R)-3-Hydroxybutanoyl-[acyl-carrier protein] <-> But-2-enoyl-[acyl-carrier protein] + H2O in the cytosol. (3R)-3-Hydroxybutanoyl-[acyl-carrier-protein] hydro-lyase (EC 4.2.1.58), encoded by CDC44666.1.
- HMA <-> (2E)-Tetradecenoyl-[acp] + H2O in the cytosol. (3R)-3-Hydroxypalmitoyl-[acyl-carrier-protein] hydro-lyase (EC 2.3.1.85, 2.3.1.86, 4.2.1.59), encoded by CDC44666.1.
- R-3-hydroxypalmitoyl-acyl-carrierprotein- + NADP <-> 3-oxohexadecanoyl-acp + NADPH in the cytosol. (3R)-3-Hydroxypalmitoyl-[acyl-carrier-protein]:NADP+ oxidoreductase (EC 1.1.1.100, 2.3.1.85, 2.3.1.86), encoded by CDC45918.1 or CDC44640.1.
- D-3-Hydroxydodecanoyl-[acp] + NADP <-> NADPH + 3-oxododecanoyl-acp in the cytosol. (3R)-3-Hydroxydodecanoyl-[acyl-carrier-protein]:NADP+ oxidoreductase (EC 1.1.1.100, 2.3.1.85, 2.3.1.86), encoded by CDC45918.1 or CDC44640.1.
- (R)-3-Hydroxydecanoyl-[acyl-carrier protein] + NADP <-> 3-oxodecanoyl-acp + NADPH + H+ in the cytosol. (3R)-3-Hydroxydecanoyl-[acyl-carrier-protein]:NADP+ oxidoreductase (EC 1.1.1.100, 2.3.1.85, 2.3.1.86), encoded by CDC45918.1 or CDC44640.1.
- D-3-Hydroxyhexanoyl-[acp] + NADP <-> NADPH + 3-Oxohexanoyl-[acp] in the cytosol. (3R)-3-Hydroxyhexanoyl-[acyl-carrier-protein]:NADP+ oxidoreductase (EC 1.1.1.100, 2.3.1.85, 2.3.1.86), encoded by CDC45918.1 or CDC44640.1.
- D-3-Hydroxyhexanoyl-[acp] <-> (2E)-Hexenoyl-[acp] + H2O in the cytosol. (3R)-3-Hydroxybutanoyl-[acyl-carrier-protein] hydro-lyase (EC 2.3.1.85, 2.3.1.86, 4.2.1.58), encoded by CDC44666.1.
- NADP + (R)-3-Hydroxybutanoyl-[acyl-carrier protein] <-> NADPH + Acetoacetyl-ACP in the cytosol. (3R)-3-Hydroxybutanoyl-[acyl-carrier protein]:NADP+ oxidoreductase (EC 1.1.1.100, 2.3.1.85, 2.3.1.86), encoded by CDC45918.1 or CDC44640.1.
- NADP + HMA <-> NADPH + 3-oxotetradecanoyl-acp in the cytosol. (3R)-3-Hydroxytetradecanoyl-[acyl-carrier-protein]:NADP+ oxidoreductase (EC 1.1.1.100, 2.3.1.85, 2.3.1.86), encoded by CDC45918.1 or CDC44640.1.
- D-3-Hydroxydodecanoyl-[acp] <-> (2E)-Dodecenoyl-[acp] + H2O in the cytosol. (3R)-3-Hydroxybutanoyl-[acyl-carrier-protein] hydro-lyase (EC 2.3.1.85, 2.3.1.86, 4.2.1.58), encoded by CDC44666.1.
- ATP + Acetyl-CoA + H2CO3 -> ADP + Phosphate + H+ + Malonyl-CoA in the cytosol. Acetyl-CoA:carbon-dioxide ligase (ADP-forming) (EC 6.4.1.2), encoded by CDC49519.1 or CDC44671.1 or CDC49552.1 or CDC49554.1 or CDC49519.1.
- H+ + Malonyl-CoA + ACP <-> CoA + Malonyl-acyl-carrierprotein- in the cytosol. Malonyl-CoA:[acyl-carrier-protein] S-malonyltransferase (EC 2.3.1.39, 2.3.1.85, 2.3.1.86), encoded by CDC44638.1 or CDC44494.1 or CDC44623.1.
- Butyryl-ACP + Malonyl-acyl-carrierprotein- -> 3-Oxohexanoyl-[acp] + CO2 + ACP in the cytosol. butyryl-[acyl-carrier protein]:malonyl-[acyl-carrier-protein] C-acyltransferase (decarboxylating) (EC 2.3.1.179, 2.3.1.180, 2.3.1.41), encoded by CDC44647.1.
- Acetyl-CoA + ACP <-> CoA + Acetyl-ACP in the cytosol. acetyl-CoA:[acyl-carrier-protein] S-acetyltransferase (EC 2.3.1.179, 2.3.1.180, 2.3.1.38), encoded by CDC44494.1 or CDC44623.1.
- Acetyl-ACP + Malonyl-acyl-carrierprotein- -> CO2 + Acetoacetyl-ACP + ACP in the cytosol. Acyl-[acyl-carrier-protein]:malonyl-[acyl-carrier-protein] C-acyltransferase (decarboxylating) (EC 2.3.1.179, 2.3.1.180, 2.3.1.41), encoded by CDC44647.1.
- Hexanoyl-ACP + H+ + Malonyl-acyl-carrierprotein- -> 3-oxooctanoyl-acp + CO2 + ACP in the cytosol. hexanoyl-[acyl-carrier protein]:malonyl-[acyl-carrier-protein] C-acyltransferase (decarboxylating) (EC 2.3.1.179, 2.3.1.180, 2.3.1.41), encoded by CDC44647.1.
- NADP + (R)-3-Hydroxyoctanoyl-[acyl-carrier protein] <-> NADPH + H+ + 3-oxooctanoyl-acp in the cytosol. (3R)-3-Hydroxyoctanoyl-[acyl-carrier-protein]:NADP+ oxidoreductase (EC 1.1.1.100, 2.3.1.85, 2.3.1.86), encoded by CDC45918.1 or CDC44640.1.
- Acetyl-CoA + Malonyl-acyl-carrierprotein- -> Acetoacetyl-ACP + CoA + CO2 in the cytosol. FabH (EC 2.3.1.180), encoded by CDC44621.1.
- Decanoyl-ACP + Malonyl-acyl-carrierprotein- -> 3-oxododecanoyl-acp + CO2 + ACP in the cytosol. Decanoyl-[acyl-carrier protein]:malonyl-[acyl-carrier-protein] C-acyltransferase (decarboxylating) (EC 2.3.1.179, 2.3.1.180, 2.3.1.41), encoded by CDC44647.1.
- Dodecanoyl-ACP + Malonyl-acyl-carrierprotein- -> 3-oxotetradecanoyl-acp + CO2 + ACP in the cytosol. dodecanoyl-[acyl-carrier-protein]:malonyl-[acyl-carrier-protein] C-acyltransferase (decarboxylating) (EC 2.3.1.179, 2.3.1.180, 2.3.1.41), encoded by CDC44647.1.
- Myristoyl-ACP + Malonyl-acyl-carrierprotein- -> CO2 + 3-oxohexadecanoyl-acp + ACP in the cytosol. Tetradecanoyl-[acyl-carrier protein]:malonyl-[acyl-carrier-protein] C-acyltransferase (decarboxylating) (EC 2.3.1.179, 2.3.1.180, 2.3.1.41), encoded by CDC44647.1.
- Octanoyl-ACP + Malonyl-acyl-carrierprotein- -> CO2 + 3-oxodecanoyl-acp + ACP in the cytosol. Octanoyl-[acyl-carrier protein]:malonyl-[acyl-carrier-protein] C-acyltransferase (decarboxylating) (EC 2.3.1.179, 2.3.1.180, 2.3.1.41), encoded by CDC44647.1.